One subsystem of EMBL GEMs Muricauda lutaonensis CC HSB 11, a genome-scale metabolic model of Muricauda lutaonensis CC HSB 11: 3 reactions and 1 gene.
The model file names no subsystems; reactions are grouped by the subsystem or pathway that their identifiers have in BiGG, VMH, KEGG or MetaCyc, so a group may be only a fragment of its pathway.

1. GLYCL 2, EC 2.1.2.10
   CO2 + 5,10-Methylenetetrahydrofolate + NADH + Ammonium => Glycine + NAD+ + 5,6,7,8-Tetrahydrofolate  (cytosol)
   Genes: WP_045802614.1

2. Nitrite Reductase (Ubiquinole-8, periplasm)
   3 Ubiquinol-8 [cytosol] + 2 H+ [periplasm] + Nitrite [periplasm] => 3 Ubiquinone-8 [cytosol] + 2 H2O [periplasm] + Ammonium [periplasm]

3. Nitrite Reductase (Menaquinole-8, periplasm)
   3 Menaquinol 8 [cytosol] + 2 H+ [periplasm] + Nitrite [periplasm] => 3 Menaquinone 8 [cytosol] + 2 H2O [periplasm] + Ammonium [periplasm]

Subsystem: Nitrogen metabolism